Pathway: Glycerophospholipid metabolism - Actinomyces sp. oral taxon 414
KEGG pathway acq00564
Organism: Actinomyces sp. oral taxon 414 (Prokaryotes > Bacteria > Actinomycetota > Actinomyces)
The steps and any description are KEGG's general ones. This genome's genes are matched to them by orthology.
Class: Metabolism > Lipid metabolism

## Reactions
* 1,2-Diacyl-sn-glycerol => Phosphatidate. ATP + 1,2-Diacyl-sn-glycerol <=> ADP + Phosphatidate (R02240, EC 2.7.1.107). Catalysed by diacylglycerol kinase (ATP): AM609_06695.
* sn-Glycero-3-phosphocholine => sn-Glycerol 3-phosphate + Choline. sn-Glycero-3-phosphocholine + H2O <=> Choline + sn-Glycerol 3-phosphate (R01030, EC 3.1.4.46). Catalysed by glycerophosphoryl diester phosphodiesterase: AM609_09565, AM609_12330.
* sn-Glycerol 3-phosphate <=> Glycerone phosphate. sn-Glycerol 3-phosphate + NAD+ <=> Glycerone phosphate + NADH + H+ (R00842, EC 1.1.1.94). Catalysed by glycerol-3-phosphate dehydrogenase (NAD(P)+): AM609_04620.
* 1-Acyl-sn-glycerol 3-phosphate => Phosphatidate. Phosphatidate + CoA <=> 1-Acyl-sn-glycerol 3-phosphate + Acyl-CoA (R02241, EC 2.3.1.51). Catalysed by 1-acyl-sn-glycerol-3-phosphate acyltransferase: AM609_04615, AM609_05520.
* sn-Glycerol 3-phosphate <=> Glycerone phosphate. sn-Glycerol 3-phosphate + NADP+ <=> Glycerone phosphate + NADPH + H+ (R00844, EC 1.1.1.94). Catalysed by glycerol-3-phosphate dehydrogenase (NAD(P)+): AM609_04620.
* sn-Glycerol 3-phosphate <=> Glycerone phosphate. sn-Glycerol 3-phosphate + FAD <=> Glycerone phosphate + FADH2 (R00848, EC 1.1.5.3). Catalysed by glycerol-3-phosphate dehydrogenase: AM609_01550.
* sn-Glycerol 3-phosphate => CDP-glycerol. CTP + sn-Glycerol 3-phosphate <=> Diphosphate + CDP-glycerol (R00856, EC 2.7.7.39). Catalysed by glycerol-3-phosphate cytidylyltransferase: AM609_01480.
* sn-Glycero-3-phosphoethanolamine => Ethanolamine + sn-Glycerol 3-phosphate. sn-Glycero-3-phosphoethanolamine + H2O <=> Ethanolamine + sn-Glycerol 3-phosphate (R01470, EC 3.1.4.46). Catalysed by glycerophosphoryl diester phosphodiesterase: AM609_09565, AM609_12330.
* CDP-diacylglycerol => Phosphatidylglycerophosphate. CDP-diacylglycerol + sn-Glycerol 3-phosphate <=> CMP + Phosphatidylglycerophosphate (R01801, EC 2.7.8.5). Catalysed by CDP-diacylglycerol---glycerol-3-phosphate 3-phosphatidyltransferase: AM609_04335.
* Phosphatidylglycerol => Cardiolipin. 2 Phosphatidylglycerol <=> Cardiolipin + Glycerol (R07390, EC 2.7.8.-). Catalysed by cardiolipin synthase A/B: AM609_00180.
* CDP-diacylglycerol => Phosphatidylcholine. CDP-diacylglycerol + Choline <=> CMP + Phosphatidylcholine (R05794, EC 2.7.8.24). Catalysed by phosphatidylcholine synthase: AM609_01165.
